A KEGG organism pathway
Organism: Xenorhabdus nematophila AN6/1 (Prokaryotes > Bacteria > Enterobacteria > Xenorhabdus)
Derived from the reference map by orthology, which does not show that the pathway is active here.

Reactions
- 1D-myo-Inositol 3-phosphate => myo-Inositol. 1D-myo-Inositol 3-phosphate + H2O <=> myo-Inositol + Orthophosphate (R01187, EC 3.1.3.25). Catalysed by myo-inositol-1(or 4)-monophosphatase: suhB (XNC2_3172).
- Inositol 1-phosphate => myo-Inositol. Inositol 1-phosphate + H2O <=> myo-Inositol + Orthophosphate (R01185, EC 3.1.3.25). Catalysed by myo-inositol-1(or 4)-monophosphatase: suhB.
- myo-Inositol <=> 2,4,6/3,5-Pentahydroxycyclohexanone. myo-Inositol + NAD+ <=> 2,4,6/3,5-Pentahydroxycyclohexanone + NADH + H+ (R01183, EC 1.1.1.18). Catalysed by myo-inositol 2-dehydrogenase / D-chiro-inositol 1-dehydrogenase: XNC2_2863.
- 2,4,6/3,5-Pentahydroxycyclohexanone <=> 3D-3,5/4-Trihydroxycyclohexane-1,2-dione. 2,4,6/3,5-Pentahydroxycyclohexanone <=> 3D-3,5/4-Trihydroxycyclohexane-1,2-dione + H2O (R02782, EC 4.2.1.44). Catalysed by inosose dehydratase: XNC2_2860.
- 3D-3,5/4-Trihydroxycyclohexane-1,2-dione => 5-Deoxy-D-glucuronate. 3D-3,5/4-Trihydroxycyclohexane-1,2-dione + H2O <=> 5-Deoxy-D-glucuronate (R08603, EC 3.7.1.22). Catalysed by 3D-(3,5/4)-trihydroxycyclohexane-1,2-dione acylhydrolase (decyclizing): XNC2_2864.
- 5-Deoxy-D-glucuronate <=> 2-Deoxy-5-keto-D-gluconic acid (R08503, EC 5.3.1.30). Catalysed by 5-deoxy-glucuronate isomerase: XNC2_2859.
- 2-Deoxy-5-keto-D-gluconic acid => 2-Deoxy-5-keto-D-gluconic acid 6-phosphate. 2-Deoxy-5-keto-D-gluconic acid + ATP <=> 2-Deoxy-5-keto-D-gluconic acid 6-phosphate + ADP (R05661, EC 2.7.1.92). Catalysed by 5-dehydro-2-deoxygluconokinase: XNC2_2861.
- 3-Oxopropanoate => Acetyl-CoA. 3-Oxopropanoate + CoA + NAD+ <=> Acetyl-CoA + CO2 + NADH + H+ (R00705, EC 1.2.1.18, 1.2.1.27). Catalysed by malonate-semialdehyde dehydrogenase (acetylating) / methylmalonate-semialdehyde dehydrogenase: mmsA (XNC2_2185), mmsA (XNC2_2865).
- 3-Oxopropanoate => Acetyl-CoA. 3-Oxopropanoate + CoA + NADP+ <=> Acetyl-CoA + CO2 + NADPH + H+ (R00706, EC 1.2.1.18). Catalysed by malonate-semialdehyde dehydrogenase (acetylating) / methylmalonate-semialdehyde dehydrogenase: mmsA.
- Glycerone phosphate => D-Glyceraldehyde 3-phosphate. D-Glyceraldehyde 3-phosphate <=> Glycerone phosphate (R01015, EC 5.3.1.1). Catalysed by triosephosphate isomerase (TIM): tpiA (XNC2_0209).
- myo-Inositol 4-phosphate => myo-Inositol. myo-Inositol 4-phosphate + H2O <=> myo-Inositol + Orthophosphate (R01186, EC 3.1.3.25). Catalysed by myo-inositol-1(or 4)-monophosphatase: suhB.
- 1D-chiro-Inositol <=> 1-Keto-D-chiro-inositol. 1D-chiro-Inositol + NAD+ <=> 1-Keto-D-chiro-inositol + NADH + H+ (R09951, EC 1.1.1.369). Catalysed by myo-inositol 2-dehydrogenase / D-chiro-inositol 1-dehydrogenase: XNC2_2863.

The pathway described above: Inositol phosphate metabolism - Xenorhabdus nematophila AN6/1
KEGG pathway xnm00562
Class: Metabolism > Carbohydrate metabolism
